Carbohydrate Metabolism in an organism or community that the file does not name
Subsystem of SRR9220565.asm1 (Gibbons-Lab/2021_microbiome_course_data), a genome-scale metabolic model of an organism or community that the file does not name. It holds 10 reactions and 8 genes.
The model file names no subsystems; reactions are grouped by the subsystem or pathway that their identifiers have in BiGG, VMH, KEGG or MetaCyc, so a group may be only a fragment of its pathway.

1. 6-phospho-beta-galactosidase
   H2O + Lactose-6-phosphate <=> D-Galactose 6-phosphate + Beta-D-Glucose  (cytosol)
   Genes: k141_48_82

2. ATP D-glucose 6-phosphotransferase
   ATP + Beta-D-Glucose => ADP + Beta D glucose 6 phosphate + H+  (cytosol)
   Genes: k141_113_71

3. Arbutin 6-phosphate glucohydrolase
   Arbutin 6-phosphate + H2O => Beta D glucose 6 phosphate + Hydroquinone  (cytosol)
   Genes: k141_153_38

4. Acetate CoA ligase AMP-forming
   Acetate + ATP => Acetyl adenylate + Diphosphate  (cytosol)
   Genes: k141_102_158

5. Acetyl adenylate CoA ligase AMP-forming
   Acetyl adenylate + Coenzyme A <=> Acetyl-CoA + AMP  (cytosol)
   Genes: k141_102_158

6. Hexokinase (D-glucose:ATP)
   ATP + D-Glucose => ADP + D-Glucose 6-phosphate + H+  (cytosol)
   Genes: k141_113_71

7. Hexokinase (D-fructose:ATP)
   ATP + D-Fructose => ADP + D-Fructose 6-phosphate + H+  (cytosol)
   Genes: k141_118_108

8. NAD synthase (nh3)
   ATP + Deamino-NAD+ + Ammonium => AMP + Nicotinamide adenine dinucleotide + Diphosphate + H+  (cytosol)
   Genes: k141_104_69

9. Ribokinase reversible
   ATP + D-Ribose => ADP + Alpha-D-Ribose 5-phosphate + H+  (cytosol)
   Genes: k141_98_6

10. Tagatose-6-phosphate kinase
   ATP + D-Tagatose 6-phosphate => ADP + D-Tagatose 1,6-biphosphate + H+  (cytosol)
   Genes: k141_118_106